One subsystem of AGORA 1.03 Bacillus thermoamylovorans, a genome-scale metabolic model of Bacillus thermoamylovorans: 14 reactions and 9 genes.

1. DCMP Deaminase, EC 3.5.4.12
   dCMP + Water + proton ⇌ dUMP + Ammonium  (cytosol)
   Genes: g.239847.CDS.2808

2. 5-Nucleotidase (dUMP), EC 3.1.3.5, 3.1.3.89
   dUMP + Water → Deoxyuridine + hydrogenphosphate  (cytosol)
   Genes: g.239847.CDS.3591 or g.239847.CDS.3083

3. dCTP aminohydrolase (dUMP-forming)
   dCTP + 2 Water → dUMP + Ammonium + Diphosphate  (cytosol)
   Genes: g.239847.CDS.2480

4. DUTP Diphosphatase, EC 3.6.1.-, 3.6.1.23, 3.6.1.9
   dUTP + Water → dUMP + proton + Diphosphate  (cytosol)
   Genes: g.239847.CDS.2569 or g.239847.CDS.884

5. 5-Nucleotidase (UMP), EC 3.1.3.5
   Water + UMP → hydrogenphosphate + Uridine  (cytosol)
   Genes: g.239847.CDS.3591 or g.239847.CDS.3083

6. Pyrimidine-Nucleoside Phosphorylase (Uracil), EC 2.4.2.2, 2.4.2.3
   hydrogenphosphate + Uridine ⇌ alpha-D-Ribose 1-phosphate + uracil  (cytosol)
   Genes: g.239847.CDS.2160

7. pyrimidine nucleoside phosphorylase cytosine
   cytosine + alpha-D-Ribose 1-phosphate ⇌ Cytidine + hydrogenphosphate  (cytosol)
   Genes: g.239847.CDS.2160

8. Cytidine Deaminase, EC 3.5.4.5
   Cytidine + Water + proton → Ammonium + Uridine  (cytosol)
   Genes: g.239847.CDS.2480 or g.239847.CDS.2267

9. 5-Nucleotidase (dCMP), EC 3.1.3.5, 3.1.3.89
   dCMP + Water → Deoxycytidine + hydrogenphosphate  (cytosol)
   Genes: g.239847.CDS.3591 or g.239847.CDS.3083

10. Deoxycytidine Deaminase, EC 3.5.4.5
   Deoxycytidine + Water + proton → Deoxyuridine + Ammonium  (cytosol)
   Genes: g.239847.CDS.2480 or g.239847.CDS.2267

11. 5-Nucleotidase (CMP), EC 3.1.3.5, 3.1.3.91
   CMP + Water → Cytidine + hydrogenphosphate  (cytosol)
   Genes: g.239847.CDS.3591 or g.239847.CDS.3083

12. 5-Nucleotidase (dTMP), EC 3.1.3.35, 3.1.3.5, 3.1.3.89
   dTMP + Water → hydrogenphosphate + Thymidine  (cytosol)
   Genes: g.239847.CDS.3591 or g.239847.CDS.3083

13. 5, 6-Dihydrouracil:NAD+ Oxidoreductase
   5,6-dihydrouracil + Nicotinamide adenine dinucleotide → proton + Nicotinamide adenine dinucleotide - reduced + uracil  (cytosol)
   Genes: g.239847.CDS.1395

14. 5, 6-Dihydrothymine:NAD+ Oxidoreductase, EC 1.3.1.1
   proton + Nicotinamide adenine dinucleotide - reduced + Thymine → 5,6-dihydrothymine + Nicotinamide adenine dinucleotide  (cytosol)
   Genes: g.239847.CDS.1395

Genes: g.239847.CDS.2480, g.239847.CDS.2267, g.239847.CDS.2808, g.239847.CDS.2569, g.239847.CDS.884, g.239847.CDS.3591, g.239847.CDS.3083, g.239847.CDS.2160, g.239847.CDS.1395

Subsystem: Pyrimidine catabolism